Glycine, serine and threonine metabolism in Pseudomonas putida KT2440
Subsystem of manoli_sucrose (SBGlab/PROMICON), a genome-scale metabolic model of Pseudomonas putida KT2440. It holds 3 reactions and 2 genes.
The model file names no subsystems; reactions are grouped by the subsystem or pathway that their identifiers have in BiGG, VMH, KEGG or MetaCyc, so a group may be only a fragment of its pathway.

1. Aminoacetaldehyde CO2 ligase spontaneous reaction (AALDCDLsi)
   H + 2 Aminomalonate semialdehyde → CO2 + Aminoacetaldehyde  (cytosol)
   Genes: PP_s0001

2. betaine aldehyde dehydrogenase (BETALDHx), EC 1.2.1.8
   H2O + NAD+ + Betaine_aldehyde → 2 H + Nicotinamide adenine dinucleotide reduced + Glycine_betaine  (cytosol)
   Genes: PP_5063

3. 2 Oxobutanoate dehydrogenase cytosolic (OBDHc)
   Coenzyme_A + NAD+ + 2_Oxobutanoate → CO2 + Nicotinamide adenine dinucleotide reduced + Propanoyl_CoA  (cytosol)